One subsystem of AGORA2 Mycoplasma pneumoniae M129, a genome-scale metabolic model of Mycoplasma pneumoniae M129, version 2.01: 5 reactions and 3 genes.
Reactions are grouped by the subsystem they have in other AGORA2 strains.

1. cyclic 2,3-diphosphoglycerate synthase
   2,3-bisphosphonato-D-glycerate(5-) + ATP + proton <-> ADP + Cyclic 2,3-bisphospho-D-glycerate + hydrogenphosphate  (cytoplasm)
   Genes: MPN673

2. NAD+:peptide-diphthamide N-(ADP-D-ribosyl)transferase
   Nicotinamide adenine dinucleotide + Peptide diphthamide <-> proton + Nicotinamide + Peptide N-(ADP-D-ribosyl)diphthamide  (cytoplasm)
   Genes: NP_109752.1

3. Fe (II):Oxygen Oxidoreductase, EC 1.16.3.1
   4 Fe2+ + 4 proton + O2 <-> 4 Fe3+ + 2 Water  (extracellular)

4. CTP:D-Tagatose 6-Phosphate 1-Phosphotransferase
   D-tagatofuranose 6-phosphate(2-) + CTP <-> D-tagatofuranose 1,6-bisphosphate(4-) + CDP + proton  (cytoplasm)
   Genes: MPN386

5. ITP:D-Tagatose 6-Phosphate 1-Phosphotransferase
   D-tagatofuranose 6-phosphate(2-) + ITP(3-) <-> D-tagatofuranose 1,6-bisphosphate(4-) + proton + IDP(3-)  (cytoplasm)
   Genes: MPN386

Subsystem: Miscellaneous